Streptomycin biosynthesis in Mycobacterium tuberculosis CTRI-2
Subsystem of Path2Models BMID000000142585, a genome-scale metabolic model of Mycobacterium tuberculosis CTRI-2. It holds 8 reactions and 10 genes.
The model assigns no subsystems; reactions are grouped by the KEGG pathway of their KEGG reaction, so a group may be only a fragment of its pathway. Arrows are two-way because the pipeline did not curate directions.

reaction | equation | compartment | EC | gene rule | PMID
MNXR2720_i: ATP:D-glucose 6-phosphotransferase | H(+) + beta-D-glucose 6-phosphate(2-) + ADP ⇌ ATP + D-glucopyranose | intracellular | 2.7.1.1, 2.7.1.2 | MTCTRI2_0666 | -
MNXR60386_i: 1D-myo-inositol-3-phosphate lyase (isomerizing) | beta-D-glucose 6-phosphate(2-) ⇌ 1D-myo-inositol 3-phosphate(2-) | intracellular | 5.5.1.4 | MTCTRI2_0048 | -
MNXR3546_i: 1D-myo-Inositol 3-phosphate phosphohydrolase | H2O + 1D-myo-inositol 3-phosphate(2-) ⇌ myo-inositol + phosphate | intracellular | 3.1.3.25 | MTCTRI2_1631 or MTCTRI2_2753 | -
MNXR19172_i: dTDP-6-deoxy-L-talose:NADP+ 4-oxidoreductase | H(+) + dTDP-4-dehydro-6-deoxy-L-mannose(2-) + NADPH ⇌ NADP(+) + dTDP-6-deoxy-beta-L-mannose | intracellular | 1.1.1.133, 1.1.1.134 | MTCTRI2_3333 | -
MNXR20325_i: dTDP-4-dehydro-6-deoxy-D-glucose 3,5-epimerase | dTDP-4-dehydro-6-deoxy-L-mannose(2-) ⇌ dTDP-4-dehydro-6-deoxy-alpha-D-glucose | intracellular | 5.1.3.13 | MTCTRI2_3533 | -
MNXR5009_i: dTDPglucose 4,6-hydro-lyase | H2O + dTDP-4-dehydro-6-deoxy-alpha-D-glucose ⇌ dTDP-alpha-D-glucose | intracellular | 4.2.1.46 | MTCTRI2_3532 or MTCTRI2_3863 | -
MNXR31449_i: dTTP:alpha-D-glucose-1-phosphate thymidylyltransferase | H(+) + diphosphate(3-) + dTDP-alpha-D-glucose ⇌ H(+) + dTTP(3-) + alpha-D-glucose 1-phosphate(2-) | intracellular | 2.7.7.24, 2.7.7.33 | MTCTRI2_0341 | -
MNXR53829_i: alpha-D-Glucose 1-phosphate 1,6-phosphomutase | beta-D-glucose 6-phosphate(2-) ⇌ alpha-D-glucose 1-phosphate(2-) | intracellular | 5.4.2.2, 5.4.2.5 | MTCTRI2_3132 | -

Genes: MTCTRI2_0666, MTCTRI2_1631, MTCTRI2_2753, MTCTRI2_0048, MTCTRI2_3333, MTCTRI2_3533, MTCTRI2_3532, MTCTRI2_3863, MTCTRI2_0341, MTCTRI2_3132